AGORA2 Bifidobacterium breve MCC 0476: Nucleotide interconversion
Organism: Bifidobacterium breve MCC 0476
40 reactions and 23 genes.

- AMP + ATP <-> 2 ADP in the cytosol. Adenylate Kinase (EC 2.7.4.3), encoded by BBM0476_RS01825.
- ATP -> 3,5-cyclic AMP(1-) + Diphosphate in the cytosol. Adenylate Cyclase (EC 4.6.1.1), encoded by BBM0476_RS03350 or BBM0476_RS03350.
- ADPribose + Water -> AMP + 2 proton + alpha-D-Ribose 5-phosphate in the cytosol. ADPribose Diphosphatase (EC 3.6.1.13), encoded by BBM0476_RS07475 or BBM0476_RS00285 or BBM0476_RS07450.
- L-aspartate + GTP + IMP -> N6-(1,2-Dicarboxyethyl)-AMP + GDP + 2 proton + hydrogenphosphate in the cytosol. Adenylosuccinate Synthase (EC 6.3.4.4), encoded by BBM0476_RS03475.
- Water + adenosine 3,5-bismonophosphate(4-) -> AMP + hydrogenphosphate in the cytosol. 3, 5-Bisphosphate Nucleotidase (EC 3.1.3.7, 3.1.3.97), no gene assigned.
- ATP + CMP <-> ADP + CDP in the cytosol. Cytidylate Kinase (CMP) (EC 2.7.4.14, 2.7.4.25), no gene assigned.
- ATP + CDP <-> ADP + CTP in the cytosol. Nucleoside-Diphosphate Kinase (ATP:CDP) (EC 2.7.4.6), no gene assigned.
- CTP + Water + proton -> Ammonium + UTP in the cytosol. dCTP deaminase (EC 3.5.4.13), encoded by BBM0476_RS09290.
- ATP + Ammonium + UTP -> ADP + CTP + 2 proton + hydrogenphosphate in the cytosol. CTP Synthase (NH3) (EC 6.3.4.2), encoded by BBM0476_RS04365.
- CTP + Reduced thioredoxin -> dCTP + Water + Oxidized thioredoxin in the cytosol. ribonucleoside-triphosphate reductase (CTP) (EC 1.17.4.2), encoded by BBM0476_RS01085.
- dCTP + Water + proton -> dUTP + Ammonium in the cytosol. dCTP deaminase (EC 3.5.4.13), encoded by BBM0476_RS09290.
- ATP + UDP <-> ADP + UTP in the cytosol. Nucleoside-Diphosphate Kinase (ATP:UDP) (EC 2.7.4.6), no gene assigned.
- Reduced thioredoxin + UTP -> dUTP + Water + Oxidized thioredoxin in the cytosol. ribonucleoside-triphosphate reductase (UTP) (EC 1.17.4.2), encoded by BBM0476_RS01085.
- CDP + Reduced thioredoxin -> dCDP + Water + Oxidized thioredoxin in the cytosol. Ribonucleoside-Diphosphate Reductase (CDP) (EC 1.17.4.1), encoded by BBM0476_RS08085 and BBM0476_RS08090 and BBM0476_RS08080.
- ATP + dGMP <-> ADP + dGDP in the cytosol. Deoxyguanylate Kinase (dGMP:ATP) (EC 2.7.4.12, 2.7.4.13, 2.7.4.8), encoded by BBM0476_RS08630.
- Water + IMP + Nicotinamide adenine dinucleotide -> proton + Nicotinamide adenine dinucleotide - reduced + Xanthosine 5-phosphate in the cytosol. IMP Dehydrogenase (EC 1.1.1.205), encoded by BBM0476_RS05365 or BBM0476_RS01245.
- ATP + L-glutamine + Water + Xanthosine 5-phosphate -> AMP + L-glutamate + GMP + 2 proton + Diphosphate in the cytosol. GMP Synthase (EC 6.3.5.2), encoded by BBM0476_RS07585 or BBM0476_RS07030.
- ATP + GMP <-> ADP + GDP in the cytosol. Guanylate Kinase (GMP:ATP) (EC 2.7.4.8), encoded by BBM0476_RS08630.
- dATP + GMP <-> dADP + GDP in the cytosol. guanylate kinase (GMPdATP) (EC 2.7.4.8), encoded by BBM0476_RS08630.
- ATP + dAMP(2-) <-> ADP + dADP in the cytosol. ATP:AMP Phosphotransferase Ec:2.7.4.11, encoded by BBM0476_RS01825.
- GMP + Water -> Guanosine + hydrogenphosphate in the cytosol. 5-Nucleotidase (GMP) (EC 3.1.3.5), encoded by BBM0476_RS00625.
- Guanosine + Water -> Guanine + D-ribose in the cytosol. Guanosine ribohydrolase (EC 3.2.2.1), encoded by BBM0476_RS00975 or BBM0476_RS06990.
- Water + Xanthosine 5-phosphate -> hydrogenphosphate + xanthosine in the cytosol. 5-Nucleotidase (XMP) (EC 3.1.3.5), encoded by BBM0476_RS00625.
- Water + xanthosine -> D-ribose + Xanthine in the cytosol. Xanthosine hydrolase (EC 3.2.2.8), encoded by BBM0476_RS06990 or BBM0476_RS00975.
- Water + Inosine -> Hypoxanthine + D-ribose in the cytosol. Inosine hydrolase (EC 3.2.2.8), encoded by BBM0476_RS00975 or BBM0476_RS06990.
- ATP + GDP <-> ADP + GTP in the cytosol. Nucleoside-Diphosphate Kinase (ATP:GDP) (EC 2.7.4.6), no gene assigned.
- dAMP(2-) + Water -> 2-deoxyadenosine + hydrogenphosphate in the cytosol. 5-Nucleotidase (dAMP) (EC 3.1.3.5, 3.1.3.89), encoded by BBM0476_RS00625.
- AMP + Water -> Adenosine + hydrogenphosphate in the cytosol. 5-Nucleotidase (AMP) (EC 3.1.3.5), encoded by BBM0476_RS00625.
- dGMP + Water -> Deoxyguanosine + hydrogenphosphate in the cytosol. 5-Nucleotidase (dGMP) (EC 3.1.3.5, 3.1.3.89), encoded by BBM0476_RS00625.
- ADP + Reduced thioredoxin -> dADP + Water + Oxidized thioredoxin in the cytosol. Ribonucleoside-Diphosphate Reductase (ADP) (EC 1.17.4.1), encoded by BBM0476_RS08085 and BBM0476_RS08090 and BBM0476_RS08080.
- GDP + Reduced thioredoxin -> dGDP + Water + Oxidized thioredoxin in the cytosol. Ribonucleoside-Diphosphate Reductase (GDP) (EC 1.17.4.1), encoded by BBM0476_RS08080 and BBM0476_RS08085 and BBM0476_RS08090.
- Reduced thioredoxin + UDP -> dUDP + Water + Oxidized thioredoxin in the cytosol. Ribonucleoside-Diphosphate Reductase (UDP) (EC 1.17.4.1), encoded by BBM0476_RS08085 and BBM0476_RS08090 and BBM0476_RS08080.
- ATP + Reduced thioredoxin -> dATP + Water + Oxidized thioredoxin in the cytosol. ribonucleoside-triphosphate reductase (ATP) (EC 1.17.4.2), encoded by BBM0476_RS01085.
- GTP + Reduced thioredoxin -> dGTP + Water + Oxidized thioredoxin in the cytosol. ribonucleoside-triphosphate reductase (GTP) (EC 1.17.4.2), encoded by BBM0476_RS01085.
- dGTP + Water -> Deoxyguanosine + triphosphate(5-) in the cytosol. Nucleoside triphosphate tripolyhydrolase (EC 3.1.5.1), encoded by BBM0476_RS09090.
- AMP + triphosphate(5-) <-> ADP + Diphosphate in the cytosol. adenylate kinase (Inorganic triphosphate) (EC 2.7.4.3), encoded by BBM0476_RS01825.
- dUMP + 5,10-Methylenetetrahydrofolate -> 7,8-Dihydrofolate + dTMP in the cytosol. Thymidylate Synthase (EC 2.1.1.45), encoded by BBM0476_RS01530.
- ATP + dTMP -> ADP + dTDP in the cytosol. DTMP Kinase (EC 2.7.4.12, 2.7.4.13, 2.7.4.9), encoded by BBM0476_RS03935.
- ATP + dTDP <-> ADP + dTTP in the cytosol. Nucleoside-Diphosphate Kinase (ATP:dTDP) (EC 2.7.4.6), no gene assigned.
- ATP + UMP -> ADP + UDP in the cytosol. uridylate kinase (UMP) (EC 2.7.4.22), no gene assigned.

Genes: BBM0476_RS01825, BBM0476_RS03350, BBM0476_RS07475, BBM0476_RS00285, BBM0476_RS07450, BBM0476_RS03475, BBM0476_RS04365, BBM0476_RS09290, BBM0476_RS08630, BBM0476_RS03935, BBM0476_RS07585, BBM0476_RS07030, BBM0476_RS00975, BBM0476_RS06990, BBM0476_RS05365, BBM0476_RS01245, BBM0476_RS00625, BBM0476_RS09090, BBM0476_RS08085, BBM0476_RS08090, BBM0476_RS08080, BBM0476_RS01085, BBM0476_RS01530